One subsystem of iRS1597 (opencobra/m_model_collection), a genome-scale metabolic model of Arabidopsis thaliana: 8 reactions and 27 genes.
The model file names no subsystems; reactions are grouped by the subsystem or pathway that their identifiers have in BiGG, VMH, KEGG or MetaCyc, so a group may be only a fragment of its pathway.

1. D-Glyceraldehyde:NAD+ oxidoreductase
   D-Glycerate + NADH + 2 H+ <-> NAD+ + H2O + D-Glyceraldehyde  (cytoplasm)
   Genes: ALDH7B4

2. Diglucosyl diacylglycerol synthase
   UDP-glucose + 3-D-Glucosyl-1,2-diacylglycerol -> UDP + H+ + Diglucosyl-diacylglycerol  (cytoplasm)
   Genes: CALS1 or AT1G11880 or AT1G14070 or FUT6 or EBS3 or EBS1 or FUT13 or AT1G78800 or FUT2 or CALS5 or FUT10 or FUT5 or LEW3 or AT2G44660 or GAUT9 or QUA1 or SQD2 or ALG10 or AT5G14850 or PNT1 or AT5G38460

3. Digalactosyl-diacylglycerol galactohydrolase
   Digalactosyl-diacylglycerol + H2O -> D-Galactose + 1,2-Diacyl-3-beta-D-galactosyl-sn-glycerol  (cytoplasm)
   Genes: AT3G56310

4. UDP-sulfoquinovose:diacylglycerol alpha-D-sulfoquinovosyltransferase
   Sulfoquinovosyldiacylglycerol + UDP + H+ -> 1,2-Diacyl-sn-glycerol + UDP-6-sulfoquinovose  (cytoplasm)
   Genes: CALS1 or AT1G11880 or AT1G14070 or FUT6 or EBS3 or EBS1 or FUT13 or AT1G78800 or FUT2 or CALS5 or FUT10 or FUT5 or LEW3 or AT2G44660 or GAUT9 or QUA1 or SQD2 or ALG10 or AT5G14850 or PNT1 or AT5G38460

5. 1,2-Diacyl-sn-glycerol 3-phosphate phosphohydrolase
   1,2-Diacyl-sn-glycerol + Orthophosphate <-> Phosphatidate + H2O  (cytoplasm)

6. UDPgalactose:1,2-diacylglycerol 3-beta-D-galactosyltransferase
   1,2-Diacyl-sn-glycerol + UDP-D-galactose -> UDP + H+ + 1,2-Diacyl-3-beta-D-galactosyl-sn-glycerol  (cytoplasm)
   Genes: MGDC or MGD1 or MGD2

7. acyl-CoA:sn-glycerol-3-phosphate 1-O-acyltransferase
   Acyl-CoA + sn-Glycerol 3-phosphate -> CoA + 1-Acyl-sn-glycerol 3-phosphate  (cytoplasm)

8. acyl-CoA:1-acyl-sn-glycerol-3-phosphate 2-O-acyltransferase
   Acyl-CoA + 1-Acyl-sn-glycerol 3-phosphate -> Phosphatidate + CoA  (cytoplasm)
   Genes: ATS2

Genes: ALDH7B4, ATS2, MGDC, MGD1, MGD2, CALS1, AT1G11880, AT1G14070, FUT6, EBS3, EBS1, FUT13, AT1G78800, FUT2, CALS5, FUT10, FUT5, LEW3, AT2G44660, GAUT9, QUA1, SQD2, ALG10, AT5G14850, PNT1, AT5G38460, AT3G56310

Subsystem: Glycerolipid metabolism